# Metabolic pathways - Salinispora tropica (part 1 of 8)
KEGG pathway stp01100
Organism: Salinispora tropica (Prokaryotes > Bacteria > Actinomycetota > Salinispora)
Projected from a reference pathway through KEGG orthologs, so not all of it need apply to this organism.
Class: Pathway map

[Citrate cycle (TCA cycle, Krebs cycle) (module M00009, complete in this genome)]
1. Acetyl-CoA + Oxaloacetate <=> Citrate. Citrate + CoA <=> Acetyl-CoA + H2O + Oxaloacetate (R00351, EC 2.3.3.1). Catalysed by citrate synthase: Strop_0423, Strop_2136.
2. Citrate <=> Isocitrate. Citrate <=> cis-Aconitate + H2O (R01325, EC 4.2.1.3). Catalysed by aconitate hydratase A / 2-methylisocitrate dehydratase: Strop_3062. Then: Isocitrate <=> cis-Aconitate + H2O (R01900, EC 4.2.1.3). Catalysed by aconitate hydratase A / 2-methylisocitrate dehydratase: Strop_3062. Alternatively: Citrate <=> Isocitrate (R01324, EC 4.2.1.3). Catalysed by aconitate hydratase A / 2-methylisocitrate dehydratase: Strop_3062.
3. Isocitrate <=> 2-Oxoglutarate. Isocitrate + NADP+ <=> Oxalosuccinate + NADPH + H+ (R01899, EC 1.1.1.42). Catalysed by isocitrate dehydrogenase: Strop_3793. Then: Oxalosuccinate <=> 2-Oxoglutarate + CO2 (R00268, EC 1.1.1.42). Catalysed by isocitrate dehydrogenase: Strop_3793. Alternatively: Isocitrate + NADP+ <=> 2-Oxoglutarate + CO2 + NADPH + H+ (R00267, EC 1.1.1.42). Catalysed by isocitrate dehydrogenase: Strop_3793.
4. 2-Oxoglutarate + Enzyme N6-(lipoyl)lysine => [Dihydrolipoyllysine-residue succinyltransferase] S-succinyldihydrolipoyllysine. 2-Oxoglutarate + Thiamin diphosphate <=> 3-Carboxy-1-hydroxypropyl-ThPP + CO2 (R00621, EC 1.2.4.2). Catalysed by multifunctional 2-oxoglutarate metabolism enzyme: Strop_3690. Then: 3-Carboxy-1-hydroxypropyl-ThPP + Enzyme N6-(lipoyl)lysine <=> [Dihydrolipoyllysine-residue succinyltransferase] S-succinyldihydrolipoyllysine + Thiamin diphosphate (R03316, EC 1.2.4.2). Catalysed by multifunctional 2-oxoglutarate metabolism enzyme: Strop_3690. Alternatively: 2-Oxoglutarate + Enzyme N6-(lipoyl)lysine <=> [Dihydrolipoyllysine-residue succinyltransferase] S-succinyldihydrolipoyllysine + CO2 (R01700, EC 1.2.4.2). Catalysed by multifunctional 2-oxoglutarate metabolism enzyme: Strop_3690.
5. [Dihydrolipoyllysine-residue succinyltransferase] S-succinyldihydrolipoyllysine => Succinyl-CoA + Enzyme N6-(dihydrolipoyl)lysine. Succinyl-CoA + Enzyme N6-(dihydrolipoyl)lysine <=> CoA + [Dihydrolipoyllysine-residue succinyltransferase] S-succinyldihydrolipoyllysine (R02570, EC 2.3.1.61). Catalysed by multifunctional 2-oxoglutarate metabolism enzyme: Strop_3690.
6. Enzyme N6-(dihydrolipoyl)lysine <=> Enzyme N6-(lipoyl)lysine. Enzyme N6-(dihydrolipoyl)lysine + NAD+ <=> Enzyme N6-(lipoyl)lysine + NADH + H+ (R07618, EC 1.8.1.4). Catalysed by dihydrolipoyl dehydrogenase: Strop_3319.
- Alternative to steps 4-5: 2-Oxoglutarate <=> Succinyl-CoA. 2 Reduced ferredoxin + Succinyl-CoA + CO2 + 2 H+ <=> 2 Oxidized ferredoxin + 2-Oxoglutarate + CoA (R01197, EC 1.2.7.11, 1.2.7.3). Catalysed by 2-oxoglutarate/2-oxoacid ferredoxin oxidoreductase subunit alpha: Strop_0699; 2-oxoglutarate/2-oxoacid ferredoxin oxidoreductase subunit beta: Strop_0698.
7. Succinyl-CoA <=> Succinate. ATP + Succinate + CoA <=> ADP + Orthophosphate + Succinyl-CoA (R00405, EC 6.2.1.5). Catalysed by succinyl-CoA synthetase alpha subunit: Strop_3812; succinyl-CoA synthetase beta subunit: Strop_3813.
8. Succinate <=> Fumarate. Quinone + Succinate <=> Hydroquinone + Fumarate (R02164, EC 1.3.5.1). Catalysed by succinate dehydrogenase flavoprotein subunit: Strop_1709, Strop_3768; succinate dehydrogenase iron-sulfur subunit: Strop_1708, Strop_3769; succinate dehydrogenase cytochrome b subunit: Strop_1710.
9. Fumarate <=> (S)-Malate. (S)-Malate <=> Fumarate + H2O (R01082, EC 4.2.1.2). Catalysed by fumarate hydratase, class I: Strop_4245; fumarate hydratase, class II: Strop_4243.
10. (S)-Malate <=> Oxaloacetate. (S)-Malate + NAD+ <=> Oxaloacetate + NADH + H+ (R00342, EC 1.1.1.37). Catalysed by malate dehydrogenase: Strop_3794.

[Pentose phosphate pathway (Pentose phosphate cycle) (module M00004, complete in this genome)]
1. beta-D-Glucose 6-phosphate <=> D-Glucono-1,5-lactone 6-phosphate. beta-D-Glucose 6-phosphate + NADP+ <=> D-Glucono-1,5-lactone 6-phosphate + NADPH + H+ (R02736, EC 1.1.1.363, 1.1.1.49). Catalysed by glucose-6-phosphate 1-dehydrogenase: Strop_1668, Strop_3092. Alternatively: beta-D-Glucose 6-phosphate + NAD+ <=> D-Glucono-1,5-lactone 6-phosphate + NADH + H+ (R10907, EC 1.1.1.363). Catalysed by glucose-6-phosphate 1-dehydrogenase: Strop_1668, Strop_3092.
2. D-Glucono-1,5-lactone 6-phosphate <=> 6-Phospho-D-gluconate. D-Glucono-1,5-lactone 6-phosphate + H2O <=> 6-Phospho-D-gluconate (R02035, EC 3.1.1.31). Catalysed by 6-phosphogluconolactonase: Strop_3094; 6-phosphogluconolactonase: Strop_3595.
3. 6-Phospho-D-gluconate <=> D-Ribulose 5-phosphate. 6-Phospho-D-gluconate + NADP+ <=> D-Ribulose 5-phosphate + CO2 + NADPH + H+ (R01528, EC 1.1.1.44). Catalysed by 6-phosphogluconate dehydrogenase: Strop_0004, Strop_3445. Alternatively: 6-Phospho-D-gluconate + NAD+ <=> D-Ribulose 5-phosphate + CO2 + NADH + H+ (R10221, EC 1.1.1.343). Catalysed by 6-phosphogluconate dehydrogenase: Strop_0004, Strop_3445.
4. D-Ribulose 5-phosphate <=> D-Xylulose 5-phosphate (R01529, EC 5.1.3.1). Catalysed by ribulose-phosphate 3-epimerase: Strop_1872.
5. From the product of step 3: D-Ribulose 5-phosphate <=> D-Ribose 5-phosphate. D-Ribose 5-phosphate <=> D-Ribulose 5-phosphate (R01056, EC 5.3.1.6). Catalysed by ribose 5-phosphate isomerase B: Strop_3514.
6. D-Ribose 5-phosphate + D-Xylulose 5-phosphate <=> Sedoheptulose 7-phosphate + D-Glyceraldehyde 3-phosphate. Sedoheptulose 7-phosphate + D-Glyceraldehyde 3-phosphate <=> D-Ribose 5-phosphate + D-Xylulose 5-phosphate (R01641, EC 2.2.1.1). Catalysed by transketolase: Strop_3089, Strop_4472.
7. Sedoheptulose 7-phosphate + D-Glyceraldehyde 3-phosphate <=> D-Erythrose 4-phosphate + D-Fructose 6-phosphate (R08575, EC 2.2.1.2). Catalysed by transaldolase: Strop_3090.
8. D-Erythrose 4-phosphate + D-Xylulose 5-phosphate <=> D-Fructose 6-phosphate + D-Glyceraldehyde 3-phosphate. D-Fructose 6-phosphate + D-Glyceraldehyde 3-phosphate <=> D-Erythrose 4-phosphate + D-Xylulose 5-phosphate (R01067, EC 2.2.1.1). Catalysed by transketolase: Strop_3089, Strop_4472.
9. D-Fructose 6-phosphate <=> alpha-D-Glucose 6-phosphate. alpha-D-Glucose 6-phosphate <=> D-Fructose 6-phosphate (R13199, EC 5.3.1.9). Catalysed by glucose-6-phosphate isomerase: Strop_3091.
10. alpha-D-Glucose 6-phosphate <=> beta-D-Glucose 6-phosphate (R02739, EC 5.3.1.9). Catalysed by glucose-6-phosphate isomerase: Strop_3091.

[Valine/isoleucine biosynthesis, pyruvate => valine / 2-oxobutanoate => isoleucine (module M00019, complete in this genome)]
1. Pyruvate <=> (S)-2-Acetolactate. (S)-2-Acetolactate + CO2 <=> 2 Pyruvate (R00226, EC 2.2.1.6). Catalysed by acetolactate synthase I/II/III large subunit: Strop_1233, Strop_3951; acetolactate synthase I/III small subunit: Strop_1234.
2. (S)-2-Acetolactate <=> 3-Hydroxy-3-methyl-2-oxobutanoic acid (R05071, EC 1.1.1.86). Catalysed by ketol-acid reductoisomerase: Strop_1235.
3. 3-Hydroxy-3-methyl-2-oxobutanoic acid => (R)-2,3-Dihydroxy-3-methylbutanoate. (R)-2,3-Dihydroxy-3-methylbutanoate + NADP+ <=> 3-Hydroxy-3-methyl-2-oxobutanoic acid + NADPH + H+ (R04440, EC 1.1.1.86). Catalysed by ketol-acid reductoisomerase: Strop_1235.
- Alternative to steps 2-3: (S)-2-Acetolactate => (R)-2,3-Dihydroxy-3-methylbutanoate. (R)-2,3-Dihydroxy-3-methylbutanoate + NADP+ <=> (S)-2-Acetolactate + NADPH + H+ (R04439, EC 1.1.1.86). Catalysed by ketol-acid reductoisomerase: Strop_1235.
4. (R)-2,3-Dihydroxy-3-methylbutanoate <=> 3-Methyl-2-oxobutanoic acid. (R)-2,3-Dihydroxy-3-methylbutanoate <=> 3-Methyl-2-oxobutanoic acid + H2O (R04441, EC 4.2.1.9). Catalysed by dihydroxy-acid dehydratase: Strop_1017, Strop_1231.
5. 3-Methyl-2-oxobutanoic acid <=> L-Valine. L-Valine + 2-Oxoglutarate <=> 3-Methyl-2-oxobutanoic acid + L-Glutamate (R01214, EC 2.6.1.42). Catalysed by branched-chain amino acid aminotransferase: Strop_1039, Strop_1240.
6. New starting compound: 2-Oxobutanoate <=> (S)-2-Aceto-2-hydroxybutanoate. Pyruvate + 2-Oxobutanoate <=> (S)-2-Aceto-2-hydroxybutanoate + CO2 (R08648, EC 2.2.1.6). Catalysed by acetolactate synthase I/II/III large subunit: Strop_1233, Strop_3951; acetolactate synthase I/III small subunit: Strop_1234.
7. (S)-2-Aceto-2-hydroxybutanoate <=> (R)-3-Hydroxy-3-methyl-2-oxopentanoate (R05069, EC 1.1.1.86). Catalysed by ketol-acid reductoisomerase: Strop_1235.
8. (R)-3-Hydroxy-3-methyl-2-oxopentanoate => (R)-2,3-Dihydroxy-3-methylpentanoate. (R)-2,3-Dihydroxy-3-methylpentanoate + NADP+ <=> (R)-3-Hydroxy-3-methyl-2-oxopentanoate + NADPH + H+ (R05068, EC 1.1.1.86). Catalysed by ketol-acid reductoisomerase: Strop_1235.
9. (R)-2,3-Dihydroxy-3-methylpentanoate <=> (S)-3-Methyl-2-oxopentanoic acid. (R)-2,3-Dihydroxy-3-methylpentanoate <=> (S)-3-Methyl-2-oxopentanoic acid + H2O (R05070, EC 4.2.1.9). Catalysed by dihydroxy-acid dehydratase: Strop_1017, Strop_1231.
10. (S)-3-Methyl-2-oxopentanoic acid <=> L-Isoleucine. L-Isoleucine + 2-Oxoglutarate <=> (S)-3-Methyl-2-oxopentanoic acid + L-Glutamate (R02199, EC 2.6.1.42). Catalysed by branched-chain amino acid aminotransferase: Strop_1039, Strop_1240.

[De novo purine biosynthesis, PRPP + glutamine => IMP (module M00048, complete in this genome)]
1. 5-Phospho-alpha-D-ribose 1-diphosphate + L-Glutamine <=> 5-Phosphoribosylamine. 5-Phosphoribosylamine + Diphosphate + L-Glutamate <=> L-Glutamine + 5-Phospho-alpha-D-ribose 1-diphosphate + H2O (R01072, EC 2.4.2.14). Catalysed by amidophosphoribosyltransferase: Strop_0154.
2. 5-Phosphoribosylamine <=> 5'-Phosphoribosylglycinamide. ATP + 5-Phosphoribosylamine + Glycine <=> ADP + Orthophosphate + 5'-Phosphoribosylglycinamide (R04144, EC 6.3.4.13). Catalysed by phosphoribosylamine---glycine ligase: Strop_0134.
3. 5'-Phosphoribosylglycinamide <=> 5'-Phosphoribosyl-N-formylglycinamide. 10-Formyltetrahydrofolate + 5'-Phosphoribosylglycinamide <=> Tetrahydrofolate + 5'-Phosphoribosyl-N-formylglycinamide (R04325, EC 2.1.2.2). Catalysed by phosphoribosylglycinamide formyltransferase 1: Strop_3807.
4. 5'-Phosphoribosyl-N-formylglycinamide <=> 2-(Formamido)-N1-(5'-phosphoribosyl)acetamidine. ATP + 5'-Phosphoribosyl-N-formylglycinamide + L-Glutamine + H2O <=> ADP + Orthophosphate + 2-(Formamido)-N1-(5'-phosphoribosyl)acetamidine + L-Glutamate (R04463, EC 6.3.5.3). Catalysed by phosphoribosylformylglycinamidine synthase subunit PurS: Strop_0150; phosphoribosylformylglycinamidine synthase subunit PurQ / glutaminase: Strop_0151; phosphoribosylformylglycinamidine synthase subunit PurL: Strop_0152.
5. 2-(Formamido)-N1-(5'-phosphoribosyl)acetamidine <=> Aminoimidazole ribotide. ATP + 2-(Formamido)-N1-(5'-phosphoribosyl)acetamidine <=> ADP + Orthophosphate + Aminoimidazole ribotide (R04208, EC 6.3.3.1). Catalysed by phosphoribosylformylglycinamidine cyclo-ligase: Strop_0155.
6. Aminoimidazole ribotide <=> 5-Carboxyamino-1-(5-phospho-D-ribosyl)imidazole. ATP + Aminoimidazole ribotide + HCO3- <=> ADP + Orthophosphate + 5-Carboxyamino-1-(5-phospho-D-ribosyl)imidazole (R07404, EC 6.3.4.18). Catalysed by 5-(carboxyamino)imidazole ribonucleotide synthase: Strop_0930.
7. 5-Carboxyamino-1-(5-phospho-D-ribosyl)imidazole <=> 1-(5-Phospho-D-ribosyl)-5-amino-4-imidazolecarboxylate (R07405, EC 5.4.99.18). Catalysed by 5-(carboxyamino)imidazole ribonucleotide mutase: Strop_0931.
8. 1-(5-Phospho-D-ribosyl)-5-amino-4-imidazolecarboxylate <=> 1-(5'-Phosphoribosyl)-5-amino-4-(N-succinocarboxamide)-imidazole. ATP + 1-(5-Phospho-D-ribosyl)-5-amino-4-imidazolecarboxylate + L-Aspartate <=> ADP + Orthophosphate + 1-(5'-Phosphoribosyl)-5-amino-4-(N-succinocarboxamide)-imidazole (R04591, EC 6.3.2.6). Catalysed by phosphoribosylaminoimidazole-succinocarboxamide synthase: Strop_3726.
9. 1-(5'-Phosphoribosyl)-5-amino-4-(N-succinocarboxamide)-imidazole <=> 1-(5'-Phosphoribosyl)-5-amino-4-imidazolecarboxamide. 1-(5'-Phosphoribosyl)-5-amino-4-(N-succinocarboxamide)-imidazole <=> Fumarate + 1-(5'-Phosphoribosyl)-5-amino-4-imidazolecarboxamide (R04559, EC 4.3.2.2). Catalysed by adenylosuccinate lyase: Strop_0147, Strop_2206.
10. 1-(5'-Phosphoribosyl)-5-amino-4-imidazolecarboxamide <=> 1-(5'-Phosphoribosyl)-5-formamido-4-imidazolecarboxamide. 10-Formyltetrahydrofolate + 1-(5'-Phosphoribosyl)-5-amino-4-imidazolecarboxamide <=> Tetrahydrofolate + 1-(5'-Phosphoribosyl)-5-formamido-4-imidazolecarboxamide (R04560, EC 2.1.2.3). Catalysed by phosphoribosylaminoimidazolecarboxamide formyltransferase / IMP cyclohydrolase: Strop_3806.
11. 1-(5'-Phosphoribosyl)-5-formamido-4-imidazolecarboxamide <=> IMP. IMP + H2O <=> 1-(5'-Phosphoribosyl)-5-formamido-4-imidazolecarboxamide (R01127, EC 3.5.4.10). Catalysed by phosphoribosylaminoimidazolecarboxamide formyltransferase / IMP cyclohydrolase: Strop_3806.

[Histidine biosynthesis, PRPP => histidine (module M00026, complete in this genome)]
1. 5-Phospho-alpha-D-ribose 1-diphosphate <=> 1-(5-Phospho-D-ribosyl)-ATP. 1-(5-Phospho-D-ribosyl)-ATP + Diphosphate <=> ATP + 5-Phospho-alpha-D-ribose 1-diphosphate (R01071, EC 2.4.2.17). Catalysed by ATP phosphoribosyltransferase: Strop_1880.
2. 1-(5-Phospho-D-ribosyl)-ATP <=> Phosphoribosyl-AMP. 1-(5-Phospho-D-ribosyl)-ATP + H2O <=> Phosphoribosyl-AMP + Diphosphate (R04035, EC 3.6.1.31). Catalysed by phosphoribosyl-ATP pyrophosphohydrolase: Strop_1879.
3. Phosphoribosyl-AMP <=> 5-(5-Phospho-D-ribosylaminoformimino)-1-(5-phosphoribosyl)-imidazole-4-carboxamide. Phosphoribosyl-AMP + H2O <=> 5-(5-Phospho-D-ribosylaminoformimino)-1-(5-phosphoribosyl)-imidazole-4-carboxamide (R04037, EC 3.5.4.19). Catalysed by phosphoribosyl-AMP cyclohydrolase: Strop_3176.
4. 5-(5-Phospho-D-ribosylaminoformimino)-1-(5-phosphoribosyl)-imidazole-4-carboxamide <=> N-(5'-Phospho-D-1'-ribulosylformimino)-5-amino-1-(5''-phospho-D-ribosyl)-4-imidazolecarboxamide (R04640, EC 5.3.1.16). Catalysed by phosphoribosyl isomerase A: Strop_3190.
5. N-(5'-Phospho-D-1'-ribulosylformimino)-5-amino-1-(5''-phospho-D-ribosyl)-4-imidazolecarboxamide <=> D-erythro-1-(Imidazol-4-yl)glycerol 3-phosphate. N-(5'-Phospho-D-1'-ribulosylformimino)-5-amino-1-(5''-phospho-D-ribosyl)-4-imidazolecarboxamide + L-Glutamine <=> D-erythro-1-(Imidazol-4-yl)glycerol 3-phosphate + 1-(5'-Phosphoribosyl)-5-amino-4-imidazolecarboxamide + L-Glutamate (R04558, EC 4.3.2.10). Catalysed by imidazole glycerol-phosphate synthase subunit HisF: Strop_3187; imidazole glycerol-phosphate synthase subunit HisH: Strop_3192.
6. D-erythro-1-(Imidazol-4-yl)glycerol 3-phosphate <=> 3-(Imidazol-4-yl)-2-oxopropyl phosphate. D-erythro-1-(Imidazol-4-yl)glycerol 3-phosphate <=> 3-(Imidazol-4-yl)-2-oxopropyl phosphate + H2O (R03457, EC 4.2.1.19). Catalysed by imidazoleglycerol-phosphate dehydratase: Strop_3194.
7. 3-(Imidazol-4-yl)-2-oxopropyl phosphate <=> L-Histidinol phosphate. L-Histidinol phosphate + 2-Oxoglutarate <=> 3-(Imidazol-4-yl)-2-oxopropyl phosphate + L-Glutamate (R03243, EC 2.6.1.9). Catalysed by histidinol-phosphate aminotransferase: Strop_3195, Strop_3547, Strop_4252.
8. L-Histidinol phosphate <=> L-Histidinol. L-Histidinol phosphate + H2O <=> L-Histidinol + Orthophosphate (R03013, EC 3.1.3.15). Catalysed by histidinol-phosphatase: Strop_3720.
9. L-Histidinol <=> L-Histidinal. L-Histidinol + NAD+ <=> L-Histidinal + NADH + H+ (R03012, EC 1.1.1.23). Catalysed by histidinol dehydrogenase: Strop_3196.
10. L-Histidinal <=> L-Histidine. L-Histidinal + H2O + NAD+ <=> L-Histidine + NADH + H+ (R01163, EC 1.1.1.23). Catalysed by histidinol dehydrogenase: Strop_3196.

[Glycolysis (Embden-Meyerhof pathway), glucose => pyruvate (module M00001, complete in this genome)]
1. alpha-D-Glucose <=> alpha-D-Glucose 6-phosphate. ATP + alpha-D-Glucose <=> ADP + alpha-D-Glucose 6-phosphate (R01786, EC 2.7.1.2). Catalysed by glucokinase: Strop_0246, Strop_1268, Strop_3274, Strop_4333.
2. alpha-D-Glucose 6-phosphate <=> D-Fructose 6-phosphate. Reaction R13199 (Strop_3091), as in step 9 of module M00004.
3. D-Fructose 6-phosphate <=> D-Fructose 1,6-bisphosphate. ATP + D-Fructose 6-phosphate <=> ADP + D-Fructose 1,6-bisphosphate (R00756, EC 2.7.1.11). Catalysed by ATP-dependent phosphofructokinase / diphosphate-dependent phosphofructokinase: Strop_3267.
4. D-Fructose 1,6-bisphosphate <=> Glycerone phosphate + D-Glyceraldehyde 3-phosphate (R01068, EC 4.1.2.13). Catalysed by fructose-bisphosphate aldolase, class I: Strop_4157; fructose-bisphosphate aldolase, class II: Strop_0130.
5. Glycerone phosphate <=> D-Glyceraldehyde 3-phosphate. D-Glyceraldehyde 3-phosphate <=> Glycerone phosphate (R01015, EC 5.3.1.1). Catalysed by triosephosphate isomerase (TIM): Strop_3096.
6. D-Glyceraldehyde 3-phosphate <=> 3-Phospho-D-glyceroyl phosphate. D-Glyceraldehyde 3-phosphate + Orthophosphate + NAD+ <=> 3-Phospho-D-glyceroyl phosphate + NADH + H+ (R01061, EC 1.2.1.12). Catalysed by glyceraldehyde 3-phosphate dehydrogenase (phosphorylating): Strop_3098.
7. 3-Phospho-D-glyceroyl phosphate <=> 3-Phospho-D-glycerate. ATP + 3-Phospho-D-glycerate <=> ADP + 3-Phospho-D-glyceroyl phosphate (R01512, EC 2.7.2.3). Catalysed by phosphoglycerate kinase: Strop_3097.
8. 3-Phospho-D-glycerate <=> 2-Phospho-D-glycerate. 2-Phospho-D-glycerate <=> 3-Phospho-D-glycerate (R01518, EC 5.4.2.11). Catalysed by 2,3-bisphosphoglycerate-dependent phosphoglycerate mutase: Strop_0335.
9. 2-Phospho-D-glycerate <=> Phosphoenolpyruvate. 2-Phospho-D-glycerate <=> Phosphoenolpyruvate + H2O (R00658, EC 4.2.1.11). Catalysed by enolase 1/2/3: Strop_0890.
10. Phosphoenolpyruvate <=> Pyruvate. ATP + Pyruvate <=> ADP + Phosphoenolpyruvate (R00200, EC 2.7.1.40). Catalysed by pyruvate kinase: Strop_3160.

[Lysine biosynthesis, succinyl-DAP pathway, aspartate => lysine (module M00016, complete in this genome)]
1. L-Aspartate <=> 4-Phospho-L-aspartate. ATP + L-Aspartate <=> ADP + 4-Phospho-L-aspartate (R00480, EC 2.7.2.4). Catalysed by aspartate kinase: Strop_0226.
2. 4-Phospho-L-aspartate <=> L-Aspartate 4-semialdehyde. L-Aspartate 4-semialdehyde + Orthophosphate + NADP+ <=> 4-Phospho-L-aspartate + NADPH + H+ (R02291, EC 1.2.1.11). Catalysed by aspartate-semialdehyde dehydrogenase: Strop_0227, Strop_3567.
3. L-Aspartate 4-semialdehyde <=> (2S,4S)-4-Hydroxy-2,3,4,5-tetrahydrodipicolinate. L-Aspartate 4-semialdehyde + Pyruvate <=> (2S,4S)-4-Hydroxy-2,3,4,5-tetrahydrodipicolinate + H2O (R10147, EC 4.3.3.7). Catalysed by 4-hydroxy-tetrahydrodipicolinate synthase: Strop_1389.
4. (2S,4S)-4-Hydroxy-2,3,4,5-tetrahydrodipicolinate <=> 2,3,4,5-Tetrahydrodipicolinate. 2,3,4,5-Tetrahydrodipicolinate + NAD+ + H2O <=> (2S,4S)-4-Hydroxy-2,3,4,5-tetrahydrodipicolinate + NADH + H+ (R04198, EC 1.17.1.8). Catalysed by 4-hydroxy-tetrahydrodipicolinate reductase: Strop_1383. Alternatively: 2,3,4,5-Tetrahydrodipicolinate + NADP+ + H2O <=> (2S,4S)-4-Hydroxy-2,3,4,5-tetrahydrodipicolinate + NADPH + H+ (R04199, EC 1.17.1.8). Catalysed by 4-hydroxy-tetrahydrodipicolinate reductase: Strop_1383.
5. 2,3,4,5-Tetrahydrodipicolinate <=> N-Succinyl-2-L-amino-6-oxoheptanedioate. Succinyl-CoA + 2,3,4,5-Tetrahydrodipicolinate + H2O <=> CoA + N-Succinyl-2-L-amino-6-oxoheptanedioate (R04365, EC 2.3.1.117). Catalysed by 2,3,4,5-tetrahydropyridine-2,6-dicarboxylate N-succinyltransferase: Strop_3753.
6. N-Succinyl-2-L-amino-6-oxoheptanedioate <=> N-Succinyl-LL-2,6-diaminoheptanedioate. N-Succinyl-LL-2,6-diaminoheptanedioate + 2-Oxoglutarate <=> N-Succinyl-2-L-amino-6-oxoheptanedioate + L-Glutamate (R04475, EC 2.6.1.17). Catalysed by acetylornithine/N-succinyldiaminopimelate aminotransferase: Strop_1891; N-succinyldiaminopimelate aminotransferase: Strop_3861.
7. N-Succinyl-LL-2,6-diaminoheptanedioate <=> LL-2,6-Diaminoheptanedioate. N-Succinyl-LL-2,6-diaminoheptanedioate + H2O <=> Succinate + LL-2,6-Diaminoheptanedioate (R02734, EC 3.5.1.18). Catalysed by succinyl-diaminopimelate desuccinylase: Strop_3752.
8. LL-2,6-Diaminoheptanedioate <=> meso-2,6-Diaminoheptanedioate (R02735, EC 5.1.1.7). Catalysed by diaminopimelate epimerase: Strop_1446.
9. meso-2,6-Diaminoheptanedioate <=> L-Lysine. meso-2,6-Diaminoheptanedioate <=> L-Lysine + CO2 (R00451, EC 4.1.1.20). Catalysed by diaminopimelate decarboxylase: Strop_0681, Strop_3652.

[Riboflavin biosynthesis, plants and bacteria, GTP => riboflavin/FMN/FAD (module M00125, complete in this genome)]
1. GTP <=> 2,5-Diamino-6-(5-phospho-D-ribosylamino)pyrimidin-4(3H)-one. GTP + 4 H2O <=> Formate + 2,5-Diamino-6-(5-phospho-D-ribosylamino)pyrimidin-4(3H)-one + 2 Orthophosphate (R00425, EC 3.5.4.25). Catalysed by GTP cyclohydrolase II: Strop_2559; 3,4-dihydroxy 2-butanone 4-phosphate synthase / GTP cyclohydrolase II: Strop_1877.
2. 2,5-Diamino-6-(5-phospho-D-ribosylamino)pyrimidin-4(3H)-one <=> 5-Amino-6-(5'-phosphoribosylamino)uracil. 2,5-Diamino-6-(5-phospho-D-ribosylamino)pyrimidin-4(3H)-one + H2O <=> 5-Amino-6-(5'-phosphoribosylamino)uracil + Ammonia (R03459, EC 3.5.4.26). Catalysed by diaminohydroxyphosphoribosylaminopyrimidine deaminase / 5-amino-6-(5-phosphoribosylamino)uracil reductase: Strop_1874.
3. 5-Amino-6-(5'-phosphoribosylamino)uracil <=> 5-Amino-6-(5'-phospho-D-ribitylamino)uracil. 5-Amino-6-(5'-phospho-D-ribitylamino)uracil + NADP+ <=> 5-Amino-6-(5'-phosphoribosylamino)uracil + NADPH + H+ (R03458, EC 1.1.1.193). Catalysed by diaminohydroxyphosphoribosylaminopyrimidine deaminase / 5-amino-6-(5-phosphoribosylamino)uracil reductase: Strop_1874.
4. 5-Amino-6-(5'-phospho-D-ribitylamino)uracil <=> 5-Amino-6-(1-D-ribitylamino)uracil. 5-Amino-6-(5'-phospho-D-ribitylamino)uracil + H2O <=> 5-Amino-6-(1-D-ribitylamino)uracil + Orthophosphate (R07280, EC 3.1.3.104). Catalysed by FMN hydrolase / 5-amino-6-(5-phospho-D-ribitylamino)uracil phosphatase: Strop_4225.
5. New starting compound: D-Ribulose 5-phosphate <=> L-3,4-Dihydroxybutan-2-one 4-phosphate. D-Ribulose 5-phosphate <=> L-3,4-Dihydroxybutan-2-one 4-phosphate + Formate (R07281, EC 4.1.99.12). Catalysed by 3,4-dihydroxy 2-butanone 4-phosphate synthase / GTP cyclohydrolase II: Strop_1877.
6. 5-Amino-6-(1-D-ribitylamino)uracil + L-3,4-Dihydroxybutan-2-one 4-phosphate <=> 6,7-Dimethyl-8-(D-ribityl)lumazine. 5-Amino-6-(1-D-ribitylamino)uracil + L-3,4-Dihydroxybutan-2-one 4-phosphate <=> 6,7-Dimethyl-8-(D-ribityl)lumazine + 2 H2O + Orthophosphate (R04457, EC 2.5.1.78). Catalysed by 6,7-dimethyl-8-ribityllumazine synthase: Strop_1878.
7. 6,7-Dimethyl-8-(D-ribityl)lumazine <=> Riboflavin. 2 6,7-Dimethyl-8-(D-ribityl)lumazine <=> Riboflavin + 5-Amino-6-(1-D-ribitylamino)uracil (R00066, EC 2.5.1.9). Catalysed by riboflavin synthase: Strop_1875.
8. Riboflavin <=> FMN. ATP + Riboflavin <=> ADP + FMN (R00549, EC 2.7.1.26). Catalysed by riboflavin kinase / FMN adenylyltransferase: Strop_1379.
9. FMN <=> FAD. ATP + FMN <=> Diphosphate + FAD (R00161, EC 2.7.7.2). Catalysed by riboflavin kinase / FMN adenylyltransferase: Strop_1379.

[Gluconeogenesis, oxaloacetate => fructose-6P (module M00003, complete in this genome)]
1. Oxaloacetate <=> Phosphoenolpyruvate. GTP + Oxaloacetate <=> GDP + Phosphoenolpyruvate + CO2 (R00431, EC 4.1.1.32). Catalysed by phosphoenolpyruvate carboxykinase (GTP): Strop_0861. Alternatively: ITP + Oxaloacetate <=> IDP + Phosphoenolpyruvate + CO2 (R00726, EC 4.1.1.32). Catalysed by phosphoenolpyruvate carboxykinase (GTP): Strop_0861.
2. Phosphoenolpyruvate <=> 2-Phospho-D-glycerate. Reaction R00658 (Strop_0890), as in step 9 of module M00001.
3. 2-Phospho-D-glycerate <=> 3-Phospho-D-glycerate. Reaction R01518 (Strop_0335), as in step 8 of module M00001.
4. 3-Phospho-D-glycerate <=> 3-Phospho-D-glyceroyl phosphate. Reaction R01512 (Strop_3097), as in step 7 of module M00001.
5. 3-Phospho-D-glyceroyl phosphate <=> D-Glyceraldehyde 3-phosphate. Reaction R01061 (Strop_3098), as in step 6 of module M00001.
6. D-Glyceraldehyde 3-phosphate <=> Glycerone phosphate. Reaction R01015 (Strop_3096), as in step 5 of module M00001.
7. Glycerone phosphate + D-Glyceraldehyde 3-phosphate <=> D-Fructose 1,6-bisphosphate. Reaction R01068 (Strop_4157, Strop_0130), as in step 4 of module M00001.
8. D-Fructose 1,6-bisphosphate <=> D-Fructose 6-phosphate. D-Fructose 1,6-bisphosphate + H2O <=> D-Fructose 6-phosphate + Orthophosphate (R00762, EC 3.1.3.11). Catalysed by fructose-1,6-bisphosphatase II: Strop_0875.

[C5 isoprenoid biosynthesis, non-mevalonate pathway (module M00096, complete in this genome)]
1. D-Glyceraldehyde 3-phosphate + Pyruvate <=> 1-Deoxy-D-xylulose 5-phosphate. Pyruvate + D-Glyceraldehyde 3-phosphate <=> 1-Deoxy-D-xylulose 5-phosphate + CO2 (R05636, EC 2.2.1.7). Catalysed by 1-deoxy-D-xylulose-5-phosphate synthase: Strop_1489.
2. 1-Deoxy-D-xylulose 5-phosphate <=> 2-C-Methyl-D-erythritol 4-phosphate. 2-C-Methyl-D-erythritol 4-phosphate + NADP+ <=> 1-Deoxy-D-xylulose 5-phosphate + NADPH + H+ (R05688, EC 1.1.1.267). Catalysed by 1-deoxy-D-xylulose-5-phosphate reductoisomerase: Strop_1350.
3. 2-C-Methyl-D-erythritol 4-phosphate <=> 4-(Cytidine 5'-diphospho)-2-C-methyl-D-erythritol. 2-C-Methyl-D-erythritol 4-phosphate + CTP <=> 4-(Cytidine 5'-diphospho)-2-C-methyl-D-erythritol + Diphosphate (R05633, EC 2.7.7.60). Catalysed by 2-C-methyl-D-erythritol 4-phosphate cytidylyltransferase: Strop_4261.
4. 4-(Cytidine 5'-diphospho)-2-C-methyl-D-erythritol <=> 2-Phospho-4-(cytidine 5'-diphospho)-2-C-methyl-D-erythritol. 4-(Cytidine 5'-diphospho)-2-C-methyl-D-erythritol + ATP <=> 2-Phospho-4-(cytidine 5'-diphospho)-2-C-methyl-D-erythritol + ADP (R05634, EC 2.7.1.148). Catalysed by 4-diphosphocytidyl-2-C-methyl-D-erythritol kinase: Strop_0783.
5. 2-Phospho-4-(cytidine 5'-diphospho)-2-C-methyl-D-erythritol <=> 2-C-Methyl-D-erythritol 2,4-cyclodiphosphate. 2-Phospho-4-(cytidine 5'-diphospho)-2-C-methyl-D-erythritol <=> 2-C-Methyl-D-erythritol 2,4-cyclodiphosphate + CMP (R05637, EC 4.6.1.12). Catalysed by 2-C-methyl-D-erythritol 2,4-cyclodiphosphate synthase: Strop_4260.
6. 2-C-Methyl-D-erythritol 2,4-cyclodiphosphate <=> 1-Hydroxy-2-methyl-2-butenyl 4-diphosphate. 2-C-Methyl-D-erythritol 2,4-cyclodiphosphate + 2 Reduced ferredoxin <=> 1-Hydroxy-2-methyl-2-butenyl 4-diphosphate + H2O + 2 Oxidized ferredoxin (R08689, EC 1.17.7.1). Catalysed by (E)-4-hydroxy-3-methylbut-2-enyl-diphosphate synthase: Strop_1352. Alternatively: 1-Hydroxy-2-methyl-2-butenyl 4-diphosphate + H2O + Oxidized flavodoxin <=> 2-C-Methyl-D-erythritol 2,4-cyclodiphosphate + Reduced flavodoxin (R10859, EC 1.17.7.3). Catalysed by (E)-4-hydroxy-3-methylbut-2-enyl-diphosphate synthase: Strop_1352.
7. 1-Hydroxy-2-methyl-2-butenyl 4-diphosphate <=> Isopentenyl diphosphate. 1-Hydroxy-2-methyl-2-butenyl 4-diphosphate + 2 Reduced ferredoxin + 2 H+ <=> Isopentenyl diphosphate + 2 Oxidized ferredoxin + H2O (R05884, EC 1.17.7.4). Catalysed by 4-hydroxy-3-methylbut-2-en-1-yl diphosphate reductase: Strop_0879.
8. Isopentenyl diphosphate <=> Dimethylallyl diphosphate (R01123, EC 5.3.3.2). Catalysed by isopentenyl-diphosphate Delta-isomerase: Strop_4438.

[Heme biosynthesis, bacteria, glutamyl-tRNA => coproporphyrin III => heme (module M00926, complete in this genome)]
1. L-Glutamyl-tRNA(Glu) <=> (S)-4-Amino-5-oxopentanoate. L-Glutamyl-tRNA(Glu) + NADPH + H+ <=> (S)-4-Amino-5-oxopentanoate + tRNA(Glu) + NADP+ (R04109, EC 1.2.1.70). Catalysed by glutamyl-tRNA reductase: Strop_0356.
2. (S)-4-Amino-5-oxopentanoate <=> 5-Aminolevulinate. 5-Aminolevulinate <=> (S)-4-Amino-5-oxopentanoate (R02272, EC 5.4.3.8). Catalysed by glutamate-1-semialdehyde 2,1-aminomutase: Strop_4100.
3. 5-Aminolevulinate <=> Porphobilinogen. 2 5-Aminolevulinate <=> Porphobilinogen + 2 H2O (R00036, EC 4.2.1.24). Catalysed by porphobilinogen synthase: Strop_0359.
4. Porphobilinogen <=> Hydroxymethylbilane. 4 Porphobilinogen + H2O <=> Hydroxymethylbilane + 4 Ammonia (R00084, EC 2.5.1.61). Catalysed by hydroxymethylbilane synthase: Strop_0357.
5. Hydroxymethylbilane <=> Uroporphyrinogen III. Hydroxymethylbilane <=> Uroporphyrinogen III + H2O (R03165, EC 4.2.1.75). Catalysed by uroporphyrinogen-III synthase: Strop_3871; uroporphyrinogen III methyltransferase / synthase: Strop_0358.
6. Uroporphyrinogen III <=> Coproporphyrinogen III. Uroporphyrinogen III <=> Coproporphyrinogen III + 4 CO2 (R03197, EC 4.1.1.37). Catalysed by uroporphyrinogen decarboxylase: Strop_1532.
7. Coproporphyrinogen III <=> Coproporphyrin III. Coproporphyrinogen III + 3 Oxygen <=> Coproporphyrin III + 3 Hydrogen peroxide (R04178, EC 1.3.3.15). Catalysed by protoporphyrinogen/coproporphyrinogen III oxidase: Strop_1533, Strop_2186.
8. Coproporphyrin III <=> Fe-coproporphyrin III. Fe-coproporphyrin III + 2 H+ <=> Coproporphyrin III + Fe2+ (R11329, EC 4.99.1.9). Catalysed by protoporphyrin/coproporphyrin ferrochelatase: Strop_3023.
9. Fe-coproporphyrin III <=> Heme. Fe-coproporphyrin III + 2 Hydrogen peroxide <=> Heme + 2 CO2 + 4 H2O (R11522, EC 1.3.98.5). Catalysed by hydrogen peroxide-dependent heme synthase: Strop_1534.

[Deoxyribonucleotide biosynthesis, ADP/GDP/CDP/UDP => dATP/dGTP/dCTP/dUTP (module M00053, complete in this genome)]
1. ADP <=> dADP. dADP + Thioredoxin disulfide + H2O <=> Thioredoxin + ADP (R02017, EC 1.17.4.1). Catalysed by ribonucleoside-diphosphate reductase alpha chain: Strop_1453, Strop_4388; ribonucleoside-diphosphate reductase beta chain: Strop_4387.
2. dADP <=> dATP. ATP + dADP <=> ADP + dATP (R01137, EC 2.7.4.6). Catalysed by nucleoside-diphosphate kinase: Strop_3489.
3. New starting compound: GDP <=> dGDP. dGDP + Thioredoxin disulfide + H2O <=> GDP + Thioredoxin (R02019, EC 1.17.4.1). Catalysed by ribonucleoside-diphosphate reductase alpha chain: Strop_1453, Strop_4388; ribonucleoside-diphosphate reductase beta chain: Strop_4387.
4. dGDP <=> dGTP. ATP + dGDP <=> ADP + dGTP (R01857, EC 2.7.4.6). Catalysed by nucleoside-diphosphate kinase: Strop_3489.
5. New starting compound: CDP <=> dCDP. dCDP + Thioredoxin disulfide + H2O <=> Thioredoxin + CDP (R02024, EC 1.17.4.1). Catalysed by ribonucleoside-diphosphate reductase alpha chain: Strop_1453, Strop_4388; ribonucleoside-diphosphate reductase beta chain: Strop_4387.
6. dCDP <=> dCTP. ATP + dCDP <=> ADP + dCTP (R02326, EC 2.7.4.6). Catalysed by nucleoside-diphosphate kinase: Strop_3489.
7. New starting compound: UDP <=> dUDP. dUDP + Thioredoxin disulfide + H2O <=> Thioredoxin + UDP (R02018, EC 1.17.4.1). Catalysed by ribonucleoside-diphosphate reductase alpha chain: Strop_1453, Strop_4388; ribonucleoside-diphosphate reductase beta chain: Strop_4387.
8. dUDP <=> dUTP. ATP + dUDP <=> ADP + dUTP (R02331, EC 2.7.4.6). Catalysed by nucleoside-diphosphate kinase: Strop_3489.
